Fatty acid transfer reactions in Homo sapiens
Subsystem of MCF7model (SysBioChalmers/EnzymeConstrained_humanModels), a genome-scale metabolic model of Homo sapiens. It holds 9 reactions and 8 genes.

1. HMR_0709, EC 3.1.2.2, 3.1.2.22
   H2O + palmitoyl-CoA -> CoA + palmitate  (peroxisome)
   Genes: ACOT7 or ACOT2 or PPT1 or ACOT4 or ACOT1 or PPT2

2. HMR_2172, EC 3.1.2.14, 3.1.2.21
   dodecanoyl-[ACP] + H2O -> [ACP] + lauric acid  (cytosol)
   Genes: FASN

3. HMR_2150, EC 2.3.1.85
   [ACP] + acetyl-CoA -> acetyl-[ACP] + CoA  (cytosol)
   Genes: FASN

4. HMR_2151, EC 2.3.1.85, 2.3.1.39
   [ACP] + malonyl-CoA -> CoA + malonyl-[ACP]  (cytosol)
   Genes: MCAT or FASN

5. HMR_2177, EC 3.1.2.14, 2.3.1.85
   H2O + tetradecanoyl-[ACP] -> [ACP] + myristic acid  (cytosol)
   Genes: FASN

6. HMR_2182, EC 3.1.2.14, 2.3.1.85
   H2O + hexadecanoyl-[ACP] -> [ACP] + palmitate  (cytosol)
   Genes: FASN

7. HMR_2248, EC 3.1.2.14, 2.3.1.85
   H2O + tridecanoyl-[ACP] -> [ACP] + tridecylic acid  (cytosol)
   Genes: FASN

8. HMR_2253, EC 3.1.2.14, 2.3.1.85
   H2O + pentadecanoyl-[ACP] -> [ACP] + pentadecylic acid  (cytosol)
   Genes: FASN

9. HMR_2258, EC 3.1.2.14, 2.3.1.85
   H2O + heptadecanoyl-[ACP] -> [ACP] + margaric acid  (cytosol)
   Genes: FASN

Genes: ACOT7, ACOT2, PPT1, ACOT4, ACOT1, PPT2, FASN, MCAT